GeneralModel (HelikarLab/COMO): Blood group synthesis
Organism: Homo sapiens
47 reactions and 13 genes.

reaction | equation | compartment | EC | gene rule | PMID
B3GNT51g: UDP-GlcNAc:betaGal beta-1,3-N-acetylglucosaminyltransferase 5 | Galactosyl Glucosyl Ceramide + Uridine-5'-Diphosphate-N-Acetyl-Alpha-D-Glucosamine → Lactotriaosylceramide + H+ + Uridine Diphosphate | Golgi | - | B3GNT5 | -
B3GALTg: Beta galactosyltransferase | Lactotriaosylceramide + Uridine-5'-Diphosphate-D-Galactose → D-Glucosylceramide + H+ + Uridine Diphosphate | Golgi | 2.4.1.86 | - | -
FUT12g: Galactoside 2-alpha-L-fucosyltransferase 1 | D-Glucosylceramide + Guanosine-5'-Diphosphate-L-Fucose → Type Ih Glycolipid + GDP + H+ | Golgi | 2.4.1.69 | FUT1 | -
ABO1g: ABO blood group (transferase A, alpha 1-3-N-acetylgalactosaminyltransferase; transferase B, alpha 1-3-galactosyltransferase) | Type Ih Glycolipid + Uridine-5'-Diphosphate-N-Acetyl-D-Galactosamine → Type Ia Glycolipid + H+ + Uridine Diphosphate | Golgi | 2.6.1.39 | ABO | -
FUT33g: Fucosyltransferase 3 (galactoside 3(4)-L-fucosyltransferase, Lewis blood group included) 1 | Type Ia Glycolipid + Guanosine-5'-Diphosphate-L-Fucose → (Gal)2 (GalNac)1 (Glc)1 (GlcNac)1 (LFuc)2 (Cer)1 + GDP + H+ | Golgi | 2.4.1.65 | FUT3 | -
ABO2g: ABO blood group (transferase A, alpha 1-3-N-acetylgalactosaminyltransferase; transferase B, alpha 1-3-galactosyltransferase) | Type Ih Glycolipid + Uridine-5'-Diphosphate-D-Galactose → Gal-Alpha1->3(Fuc-Alpha1->2)Gal-Beta1->3GlcNac-Beta1->3LacCer + H+ + Uridine Diphosphate | Golgi | - | ABO | -
FUT35g: Fucosyltransferase 3 (galactoside 3(4)-L-fucosyltransferase, Lewis blood group included) 1 | Gal-Alpha1->3(Fuc-Alpha1->2)Gal-Beta1->3GlcNac-Beta1->3LacCer + Guanosine-5'-Diphosphate-L-Fucose → (Gal)3 (Glc)1 (GlcNac)1 (LFuc)2 (Cer)1 + GDP + H+ | Golgi | 2.4.1.65 | FUT3 | -
FUT34g: Fucosyltransferase 3 (galactoside 3(4)-L-fucosyltransferase, Lewis blood group included) 1 | Type Ih Glycolipid + Guanosine-5'-Diphosphate-L-Fucose → Leb Glycolipid + GDP + H+ | Golgi | 2.4.1.65 | FUT3 | -
HMR_8271: 3-Galactosyl-N-Acetylglucosaminide 4-Alpha-L-Fucosyltransferase | Type Ih Glycolipid + Guanosine-5'-Diphosphate-L-Fucose → Lea Glycolipid + GDP | Golgi | 2.4.1.65 | FUT5 or FUT6 or FUT3 | -
ST3GAL31g: ST3 beta-galactoside alpha-2,3-sialyltransferase 3 | Cytidine-5'-Monophosphate-N-Acetyl-Beta-Neuraminate + D-Glucosylceramide → (Gal)3 (Glc)1 (GlcNac)1 (Cer)1 + Cytidine 5'-Monophosphate + H+ | Golgi | 2.4.99.6 | ST3GAL3 | -
FUT32g: Fucosyltransferase 3 (galactoside 3(4)-L-fucosyltransferase, Lewis blood group included) 1 | (Gal)3 (Glc)1 (GlcNac)1 (Cer)1 + Guanosine-5'-Diphosphate-L-Fucose → Iv3-A-Neu5Ac,Iii4-A-Fuc-Lc4Cer + GDP + H+ | Golgi | 2.4.1.65 | FUT3 | -
B3GNT310g: UDP-GlcNAc:betaGal beta-1,3-N-acetylglucosaminyltransferase 3, Golgi apparatus | Lactotriaosylceramide + Uridine-5'-Diphosphate-D-Galactose → Lactoneotetraosylceramide + H+ + Uridine Diphosphate | Golgi | - | B3GNT3 | -
B3GNT11g: UDP-GlcNAc:betaGal beta-1,3-N-acetylglucosaminyltransferase 1 | Lactoneotetraosylceramide + Uridine-5'-Diphosphate-N-Acetyl-Alpha-D-Glucosamine → N-Acetyl-D-Glucosaminyl-1,3-Beta-D-Galactosyl-1,4-N-Acetyl-Beta-D-Glucosaminyl-1,3-Beta-D-Galactosyl-1,4-Beta-D-Glucosylceramide + H+ + Uridine Diphosphate | Golgi | 2.4.1.62 | B3GNT2 | -
B3GNT312g: UDP-GlcNAc:betaGal beta-1,3-N-acetylglucosaminyltransferase 3, Golgi apparatus | N-Acetyl-D-Glucosaminyl-1,3-Beta-D-Galactosyl-1,4-N-Acetyl-Beta-D-Glucosaminyl-1,3-Beta-D-Galactosyl-1,4-Beta-D-Glucosylceramide + Uridine-5'-Diphosphate-D-Galactose → Nlc6Cer + H+ + Uridine Diphosphate | Golgi | - | B3GNT3 | -
B3GNT12g: UDP-GlcNAc:betaGal beta-1,3-N-acetylglucosaminyltransferase 1 | Nlc6Cer + Uridine-5'-Diphosphate-N-Acetyl-Alpha-D-Glucosamine → Nlc7Cer + H+ + Uridine Diphosphate | Golgi | 2.4.1.62 | B3GNT2 | -
B3GNT315g: UDP-GlcNAc:betaGal beta-1,3-N-acetylglucosaminyltransferase 3, Golgi apparatus | Nlc7Cer + Uridine-5'-Diphosphate-D-Galactose → Nlc8Cer + H+ + Uridine Diphosphate | Golgi | - | B3GNT3 | -
FUT99g: Alpha-(1,3)-fucosyltransferase | Nlc8Cer + Guanosine-5'-Diphosphate-L-Fucose → (Gal)4 (Glc)1 (GlcNac)3 (LFuc)1 (Cer)1 + GDP + H+ | Golgi | 2.4.1.152 | FUT9 | -
FUT910g: Alpha-(1,3)-fucosyltransferase | (Gal)4 (Glc)1 (GlcNac)3 (LFuc)1 (Cer)1 + Guanosine-5'-Diphosphate-L-Fucose → (Gal)4 (Glc)1 (GlcNac)3 (LFuc)2 (Cer)1 + GDP + H+ | Golgi | 2.4.1.152 | FUT9 | -
FUT911g: Alpha-(1,3)-fucosyltransferase | (Gal)4 (Glc)1 (GlcNac)3 (LFuc)2 (Cer)1 + Guanosine-5'-Diphosphate-L-Fucose → (Gal)4 (Glc)1 (GlcNac)3 (LFuc)3 (Cer)1 + GDP + H+ | Golgi | 2.4.1.152 | FUT9 | -
FUT16g: Galactoside 2-alpha-L-fucosyltransferase 1 | Nlc6Cer + Guanosine-5'-Diphosphate-L-Fucose → Vi2Fuc-Nlc6 + GDP + H+ | Golgi | 2.4.1.69 | FUT1 | -
ABO6g: ABO blood group (transferase A, alpha 1-3-N-acetylgalactosaminyltransferase; transferase B, alpha 1-3-galactosyltransferase) | Vi2Fuc-Nlc6 + Uridine-5'-Diphosphate-N-Acetyl-D-Galactosamine → (Gal)3 (GalNac)1 (Glc)1 (GlcNac)2 (LFuc)1 (Cer)1 + H+ + Uridine Diphosphate | Golgi | - | ABO | -
B3GNT313g: UDP-GlcNAc:betaGal beta-1,3-N-acetylglucosaminyltransferase 3, Golgi apparatus | (Gal)3 (GalNac)1 (Glc)1 (GlcNac)2 (LFuc)1 (Cer)1 + Uridine-5'-Diphosphate-D-Galactose → (Gal)4 (GalNac)1 (Glc)1 (GlcNac)2 (LFuc)1 (Cer)1 + H+ + Uridine Diphosphate | Golgi | - | B3GNT3 | -
FUT17g: Galactoside 2-alpha-L-fucosyltransferase 1 | (Gal)4 (GalNac)1 (Glc)1 (GlcNac)2 (LFuc)1 (Cer)1 + Guanosine-5'-Diphosphate-L-Fucose → (Gal)4 (GalNac)1 (Glc)1 (GlcNac)2 (LFuc)2 (Cer)1 + GDP + H+ | Golgi | 2.4.1.69 | FUT1 | -
ABO7g: ABO blood group (transferase A, alpha 1-3-N-acetylgalactosaminyltransferase; transferase B, alpha 1-3-galactosyltransferase) | (Gal)4 (GalNac)1 (Glc)1 (GlcNac)2 (LFuc)2 (Cer)1 + Uridine-5'-Diphosphate-N-Acetyl-D-Galactosamine → Type Iiiab + H+ + Uridine Diphosphate | Golgi | - | ABO | -
ABO8g: ABO blood group (transferase A, alpha 1-3-N-acetylgalactosaminyltransferase; transferase B, alpha 1-3-galactosyltransferase) | Vi2Fuc-Nlc6 + Uridine-5'-Diphosphate-D-Galactose → (Gal)4 (Glc)1 (GlcNac)2 (LFuc)1 (Cer)1 + H+ + Uridine Diphosphate | Golgi | - | ABO | -
FUT94g: Alpha-(1,3)-fucosyltransferase | Vi2Fuc-Nlc6 + Guanosine-5'-Diphosphate-L-Fucose → (Gal)3 (Glc)1 (GlcNac)2 (LFuc)2 (Cer)1 + GDP + H+ | Golgi | 2.4.1.152 | FUT9 | -
FUT95g: Alpha-(1,3)-fucosyltransferase | (Gal)3 (Glc)1 (GlcNac)2 (LFuc)2 (Cer)1 + Guanosine-5'-Diphosphate-L-Fucose → (Gal)3 (Glc)1 (GlcNac)2 (LFuc)3 (Cer)1 + GDP + H+ | Golgi | 2.4.1.152 | FUT9 | -
FUT96g: Alpha-(1,3)-fucosyltransferase | Nlc6Cer + Guanosine-5'-Diphosphate-L-Fucose → V3Fuc-Nlc6Cer + GDP + H+ | Golgi | 2.4.1.152 | FUT9 | -
FUT97g: Alpha-(1,3)-fucosyltransferase | V3Fuc-Nlc6Cer + Guanosine-5'-Diphosphate-L-Fucose → V3Fuc,Iii3Fuc-Nlc6Cer + GDP + H+ | Golgi | 2.4.1.152 | FUT9 | -
FUT98g: Alpha-(1,3)-fucosyltransferase | Nlc6Cer + Guanosine-5'-Diphosphate-L-Fucose → Iii3Fuc-Nlc6Cer + GDP + H+ | Golgi | 2.4.1.152 | FUT9 | -
GCNTg: N-acetyllactosaminide beta-1,6-N-acetylglucosaminyl-transferase | Nlc6Cer + Uridine-5'-Diphosphate-N-Acetyl-Alpha-D-Glucosamine → (Gal)3 (Glc)1 (Glcnac)3 (Cer)1 + H+ + Uridine Diphosphate | Golgi | 2.4.1.150 | GCNT2 | -
B3GNT314g: UDP-GlcNAc:betaGal beta-1,3-N-acetylglucosaminyltransferase 3, Golgi apparatus | (Gal)3 (Glc)1 (Glcnac)3 (Cer)1 + Uridine-5'-Diphosphate-D-Galactose → I-Antigen + H+ + Uridine Diphosphate | Golgi | - | B3GNT3 | -
FUT18g: Galactoside 2-alpha-L-fucosyltransferase 1 | I-Antigen + 2 Guanosine-5'-Diphosphate-L-Fucose → (Gal)4 (Glc)1 (GlcNac)3 (LFuc)2 (Cer)1 + 2 GDP + 2 H+ | Golgi | 2.4.1.69 | FUT1 | -
ABO9g: ABO blood group (transferase A, alpha 1-3-N-acetylgalactosaminyltransferase; transferase B, alpha 1-3-galactosyltransferase) | (Gal)4 (Glc)1 (GlcNac)3 (LFuc)2 (Cer)1 + 2 Uridine-5'-Diphosphate-D-Galactose → (Gal)6 (Glc)1 (GlcNac)3 (LFuc)2 (Cer)1 + 2 H+ + 2 Uridine Diphosphate | Golgi | - | ABO | -
ST3GAL62g: Type 2 lactosamine alpha-2,3-sialyltransferase | Cytidine-5'-Monophosphate-N-Acetyl-Beta-Neuraminate + Nlc6Cer → Vi3Neuac-Nlc6Cer + Cytidine 5'-Monophosphate + H+ | Golgi | 2.6.1.44 | ST3GAL6 | -
FUT14g: Galactoside 2-alpha-L-fucosyltransferase 1 | Lactoneotetraosylceramide + Guanosine-5'-Diphosphate-L-Fucose → Type Iih Glycolipid + GDP + H+ | Golgi | 2.4.1.69 | FUT1 | -
ABO3g: ABO blood group (transferase A, alpha 1-3-N-acetylgalactosaminyltransferase; transferase B, alpha 1-3-galactosyltransferase) | Type Iih Glycolipid + Uridine-5'-Diphosphate-D-Galactose → (Gal)3 (Glc)1 (GlcNac)1 (LFuc)1 (Cer)1 + H+ + Uridine Diphosphate | Golgi | - | ABO | -
ABO4g: ABO blood group (transferase A, alpha 1-3-N-acetylgalactosaminyltransferase; transferase B, alpha 1-3-galactosyltransferase) | Type Iih Glycolipid + Uridine-5'-Diphosphate-N-Acetyl-D-Galactosamine → (Gal)2 (GalNac)1 (Glc)1 (GlcNac)1 (LFuc)1 (Cer)1 + H+ + Uridine Diphosphate | Golgi | - | ABO | -
B3GNT311g: UDP-GlcNAc:betaGal beta-1,3-N-acetylglucosaminyltransferase 3, Golgi apparatus | (Gal)2 (GalNac)1 (Glc)1 (GlcNac)1 (LFuc)1 (Cer)1 + Uridine-5'-Diphosphate-D-Galactose → (Gal)3 (GalNac)1 (Glc)1 (GlcNac)1 (LFuc)1 (Cer)1 + H+ + Uridine Diphosphate | Golgi | 2.4.1.86 | B3GNT3 | -
FUT15g: Galactoside 2-alpha-L-fucosyltransferase 1 | (Gal)3 (GalNac)1 (Glc)1 (GlcNac)1 (LFuc)1 (Cer)1 + Guanosine-5'-Diphosphate-L-Fucose → Type Iiih Glycolipid + GDP + H+ | Golgi | 2.4.1.69 | FUT1 | -
ABO5g: ABO blood group (transferase A, alpha 1-3-N-acetylgalactosaminyltransferase; transferase B, alpha 1-3-galactosyltransferase) | Type Iiih Glycolipid + Uridine-5'-Diphosphate-N-Acetyl-D-Galactosamine → Type Iiia Glycolipid + H+ + Uridine Diphosphate | Golgi | - | ABO | -
FUT93g: Alpha-(1,3)-fucosyltransferase | Type Iih Glycolipid + Guanosine-5'-Diphosphate-L-Fucose → Ley Glycolipid + GDP + H+ | Golgi | 2.4.1.152 | FUT9 | -
HMR_8287: HMR 8287 | Type Iih Glycolipid + Guanosine-5'-Diphosphate-L-Fucose → Lea Glycolipid + GDP | Golgi | 2.4.1.- | FUT9 | -
FUT91g: Alpha-(1,3)-fucosyltransferase | Lactoneotetraosylceramide + Guanosine-5'-Diphosphate-L-Fucose → Lacto-N-Fucopentaosyl Iii Ceramide + GDP + H+ | Golgi | 2.4.1.152 | FUT9 | -
ST3GAL61g: Type 2 lactosamine alpha-2,3-sialyltransferase | Cytidine-5'-Monophosphate-N-Acetyl-Beta-Neuraminate + Lactoneotetraosylceramide → Alpha-N-Acetylneuraminyl-2,3-Beta-D-Galactosyl-1,4-N-Acetyl-Beta-D-Glucosaminyl-1,3-Beta-D-Galactosyl-1,4-D-Glucosylceramide + Cytidine 5'-Monophosphate + H+ | Golgi | 2.4.99.10 | ST3GAL6 | -
FUT92g: Alpha-(1,3)-fucosyltransferase | Alpha-N-Acetylneuraminyl-2,3-Beta-D-Galactosyl-1,4-N-Acetyl-Beta-D-Glucosaminyl-1,3-Beta-D-Galactosyl-1,4-D-Glucosylceramide + Guanosine-5'-Diphosphate-L-Fucose → Iv3-A-Neuac,Iii3-A-Fuc-Nlc4Cer + GDP + H+ | Golgi | 2.4.1.152 | FUT9 | -
ST8SIA56g: Alpha-2,8-sialyltransferase 8E | Alpha-N-Acetylneuraminyl-2,3-Beta-D-Galactosyl-1,4-N-Acetyl-Beta-D-Glucosaminyl-1,3-Beta-D-Galactosyl-1,4-D-Glucosylceramide + Cytidine-5'-Monophosphate-N-Acetyl-Beta-Neuraminate → 3',8'-LD1 + Cytidine 5'-Monophosphate + H+ | Golgi | 2.4.99.8 | ST8SIA5 | -

Genes: ABO, B3GNT2, B3GNT3, B3GNT5, FUT1, FUT3, FUT9, GCNT2, FUT5, FUT6, ST3GAL3, ST3GAL6, ST8SIA5